One subsystem of AGORA2 Salmonella enterica subsp enterica serovar Agona str 62 H 72, a genome-scale metabolic model of Salmonella enterica subsp enterica serovar Agona str 62 H 72, version 2.01: 434 reactions (part 2 of 2).

215. Gly-Cys diffusion extracellular to periplasm
   Gly-Cys [extracellular space] <=> Gly-Cys [periplasm]

216. Gly-Cys ABC transporter, periplasmatic
   ATP [cytosol] + Gly-Cys [periplasm] + H2O [cytosol] => ADP [cytosol] + Gly-Cys [cytosol] + H+ [cytosol] + phosphate [cytosol]

217. Glycerol diffusion extracellular to periplasm
   Glycerol [extracellular space] <=> Glycerol [periplasm]

218. Glycerol Transport via Channel, periplasmatic
   Glycerol [cytosol] <=> Glycerol [periplasm]

219. Glycyl-L-glutamine diffusion extracellular to periplasm
   Glycyl-L-glutamine [extracellular space] <=> Glycyl-L-glutamine [periplasm]

220. Glycyl-L-glutamine transport via ABC system, periplasmatic
   ATP [cytosol] + Glycyl-L-glutamine [periplasm] + H2O [cytosol] => ADP [cytosol] + Glycyl-L-glutamine [cytosol] + H+ [cytosol] + phosphate [cytosol]

221. Glycyl-L-glutamate diffusion extracellular to periplasm
   Glycyl-L-glutamate [extracellular space] <=> Glycyl-L-glutamate [periplasm]

222. Glycyl-L-glutamate transport via ABC system, periplasmatic
   ATP [cytosol] + Glycyl-L-glutamate [periplasm] + H2O [cytosol] => ADP [cytosol] + Glycyl-L-glutamate [cytosol] + H+ [cytosol] + phosphate [cytosol]

223. Glycylleucine diffusion extracellular to periplasm
   Glycylleucine [extracellular space] <=> Glycylleucine [periplasm]

224. Transport of Glycylleucine by the Apical Pept1 Amino Acid Transporters, periplasmatic
   Glycylleucine [periplasm] + H+ [periplasm] => Glycylleucine [cytosol] + H+ [cytosol]

225. Glycyl-L-methionine diffusion extracellular to periplasm
   Glycyl-L-methionine [extracellular space] <=> Glycyl-L-methionine [periplasm]

226. Glycyl-L-methionine transport via ABC system, periplasmatic
   ATP [cytosol] + Glycyl-L-methionine [periplasm] + H2O [cytosol] => ADP [cytosol] + Glycyl-L-methionine [cytosol] + H+ [cytosol] + phosphate [cytosol]

227. Glycylphenylalanine diffusion extracellular to periplasm
   Glycylphenylalanine [extracellular space] <=> Glycylphenylalanine [periplasm]

228. Glycyl-L-phenylalanine transport via ABC system, periplasmatic
   ATP [cytosol] + Glycylphenylalanine [periplasm] + H2O [cytosol] => ADP [cytosol] + Glycylphenylalanine [cytosol] + H+ [cytosol] + phosphate [cytosol]

229. Glycylproline diffusion extracellular to periplasm
   Glycylproline [extracellular space] <=> Glycylproline [periplasm]

230. Glycyl-L-proline transport via ABC system, periplasmatic
   ATP [cytosol] + Glycylproline [periplasm] + H2O [cytosol] => ADP [cytosol] + Glycylproline [cytosol] + H+ [cytosol] + phosphate [cytosol]

231. Glycyl-L-tyrosine diffusion extracellular to periplasm
   Glycyl-L-tyrosine [extracellular space] <=> Glycyl-L-tyrosine [periplasm]

232. Glycyl-L-tyrosine transport via ABC system, periplasmatic
   ATP [cytosol] + Glycyl-L-tyrosine [periplasm] + H2O [cytosol] => ADP [cytosol] + Glycyl-L-tyrosine [cytosol] + H+ [cytosol] + phosphate [cytosol]

233. Glycine diffusion extracellular to periplasm
   Glycine [extracellular space] <=> Glycine [periplasm]

234. Glycine Reversible Transport via Proton Symport, periplasmatic
   Glycine [periplasm] + H+ [periplasm] <=> Glycine [cytosol] + H+ [cytosol]

235. Guanosine diffusion extracellular to periplasm
   Guanosine [extracellular space] <=> Guanosine [periplasm]

236. Guanosine Transport in via Proton Symport Reversible, periplasmatic
   Guanosine [periplasm] + H+ [periplasm] <=> Guanosine [cytosol] + H+ [cytosol]

237. Water diffusion extracellular to periplasm
   H2O [extracellular space] <=> H2O [periplasm]

238. H2O Transport via Diffusion, periplasmatic
   H2O [periplasm] <=> H2O [cytosol]

239. Hydrogen sulfide diffusion extracellular to periplasm
   Hydrogen sulfide [extracellular space] <=> Hydrogen sulfide [periplasm]

240. h2s transport (diffusion), periplasmatic
   Hydrogen sulfide [periplasm] <=> Hydrogen sulfide [cytosol]

241. Hexadecanoate (n-C16:0) diffusion extracellular to periplasm
   Hexadecanoate (n-C16:0) [extracellular space] <=> Hexadecanoate (n-C16:0) [periplasm]

242. Hexadecanoate transport via proton symport, periplasmatic
   H+ [periplasm] + Hexadecanoate (n-C16:0) [periplasm] => H+ [cytosol] + Hexadecanoate (n-C16:0) [cytosol]

243. Mercury (Hg+2) ABC transporter, periplasmatic
   ATP [cytosol] + H2O [cytosol] + Hg2+ [cytosol] => ADP [cytosol] + H+ [cytosol] + Hg2+ [periplasm] + phosphate [cytosol]

244. Hg2+ diffusion extracellular to periplasm
   Hg2+ [extracellular space] <=> Hg2+ [periplasm]

245. L-histidine diffusion extracellular to periplasm
   L-histidine [extracellular space] <=> L-histidine [periplasm]

246. Transport of L-Histidine by Y+ Transporter, periplasmatic
   L-histidine [cytosol] <=> L-histidine [periplasm]

247. L-histidine transport via ABC system, periplasmatic, EC 3.6.3.21
   ATP [cytosol] + H2O [cytosol] + L-histidine [periplasm] => ADP [cytosol] + H+ [cytosol] + L-histidine [cytosol] + phosphate [cytosol]

248. L histidine transport in via proton symport, periplasmatic
   H+ [periplasm] + L-histidine [periplasm] => H+ [cytosol] + L-histidine [cytosol]

249. Hypoxanthine diffusion extracellular to periplasm
   Hypoxanthine [extracellular space] <=> Hypoxanthine [periplasm]

250. Hypoxanthine transport irreversible, periplasmatic
   Hypoxanthine [periplasm] => Hypoxanthine [cytosol]

251. proton diffusion extracellular to periplasm
   H+ [extracellular space] <=> H+ [periplasm]

252. L-Idonate diffusion extracellular to periplasm
   L-Idonate [extracellular space] <=> L-Idonate [periplasm]

253. L-idonate transport via proton symport, reversible, periplasmatic, EC 3.6.3
   H+ [periplasm] + L-Idonate [periplasm] <=> H+ [cytosol] + L-Idonate [cytosol]

254. L-isoleucine diffusion extracellular to periplasm
   L-isoleucine [extracellular space] <=> L-isoleucine [periplasm]

255. L-isoleucine transport via ABC system, periplasmatic
   ATP [cytosol] + H2O [cytosol] + L-isoleucine [periplasm] => ADP [cytosol] + H+ [cytosol] + L-isoleucine [cytosol] + phosphate [cytosol]

256. L-isoleucine reversible transport via proton symport, periplasmatic
   H+ [periplasm] + L-isoleucine [periplasm] <=> H+ [cytosol] + L-isoleucine [cytosol]

257. myo-inositol diffusion extracellular to periplasm
   myo-inositol [extracellular space] <=> myo-inositol [periplasm]

258. Transport of Inositol via Proton Symport, periplasmatic
   H+ [periplasm] + myo-inositol [periplasm] <=> H+ [cytosol] + myo-inositol [cytosol]

259. Inosine diffusion extracellular to periplasm
   Inosine [extracellular space] <=> Inosine [periplasm]

260. Inosine Transport in via Proton Symport, Reversible, periplasmatic
   H+ [periplasm] + Inosine [periplasm] <=> H+ [cytosol] + Inosine [cytosol]

261. Isoniazid diffusion extracellular to periplasm
   Isoniazid [extracellular space] <=> Isoniazid [periplasm]

262. Isoniazid permease, periplasmatic
   Isoniazid [periplasm] <=> Isoniazid [cytosol]

263. potassium diffusion extracellular to periplasm
   potassium [extracellular space] <=> potassium [periplasm]

264. potassium transport via uniport reversible (facilitated diffusion), periplasmatic
   potassium [periplasm] <=> potassium [cytosol]

265. potassium proton antiporter irreversible, periplasmatic
   H+ [periplasm] + potassium [cytosol] => H+ [cytosol] + potassium [periplasm]

266. D-lactate diffusion extracellular to periplasm
   D-lactate [extracellular space] <=> D-lactate [periplasm]

267. D-Lactate Transport via Proton Symport, periplasmatic
   H+ [periplasm] + D-lactate [periplasm] <=> H+ [cytosol] + D-lactate [cytosol]

268. L-lactate diffusion extracellular to periplasm
   L-lactate [extracellular space] <=> L-lactate [periplasm]

269. L-Lactate Reversible Transport via Proton Symport, periplasmatic
   H+ [periplasm] + L-lactate [periplasm] <=> H+ [cytosol] + L-lactate [cytosol]

270. L-leucine diffusion extracellular to periplasm
   L-leucine [extracellular space] <=> L-leucine [periplasm]

271. L-leucine transport via ABC system, periplasmatic
   ATP [cytosol] + H2O [cytosol] + L-leucine [periplasm] => ADP [cytosol] + H+ [cytosol] + L-leucine [cytosol] + phosphate [cytosol]

272. L-leucine reversible transport via proton symport, periplasmatic
   H+ [periplasm] + L-leucine [periplasm] <=> H+ [cytosol] + L-leucine [cytosol]

273. Glycodeoxycholic Acid diffusion extracellular to periplasm
   Glycodeoxycholic Acid [extracellular space] <=> Glycodeoxycholic Acid [periplasm]

274. Maltohexaose diffusion extracellular to periplasm
   Maltohexaose [extracellular space] <=> Maltohexaose [periplasm]

275. maltohexaose transport via ABC system, periplasmatic
   ATP [cytosol] + H2O [cytosol] + Maltohexaose [periplasm] => ADP [cytosol] + H+ [cytosol] + Maltohexaose [cytosol] + phosphate [cytosol]

276. maltotriose diffusion extracellular to periplasm
   maltotriose [extracellular space] <=> maltotriose [periplasm]

277. Maltotriose transport via ABC system, periplasmatic, EC 3.6.3
   ATP [cytosol] + H2O [cytosol] + maltotriose [periplasm] => ADP [cytosol] + H+ [cytosol] + maltotriose [cytosol] + phosphate [cytosol]

278. Maltose diffusion extracellular to periplasm
   Maltose [extracellular space] <=> Maltose [periplasm]

279. maltose transport via ABC system, periplasmatic, EC 3.6.3.19
   ATP [cytosol] + H2O [cytosol] + Maltose [periplasm] => ADP [cytosol] + H+ [cytosol] + Maltose [cytosol] + phosphate [cytosol]

280. maltose transport via PEP:Pyr PTS, periplasmatic
   Maltose [periplasm] + Phosphoenolpyruvate [cytosol] => Maltose 6-phosphate [cytosol] + Pyruvate [cytosol]

281. (S)-malate(2-) diffusion extracellular to periplasm
   L-malate [extracellular space] <=> L-malate [periplasm]

282. na1[c]/malate symporter, periplasmatic
   L-malate [periplasm] + Sodium [periplasm] <=> L-malate [cytosol] + Sodium [cytosol]

283. L-malate reversible transport via proton symport, periplasmatic
   H+ [periplasm] + L-malate [periplasm] <=> H+ [cytosol] + L-malate [cytosol]

284. Malate transport via proton symport (2 H), periplasmatic
   2 H+ [periplasm] + L-malate [periplasm] => 2 H+ [cytosol] + L-malate [cytosol]

285. D-Mannose 6-phosphate diffusion extracellular to periplasm
   D-Mannose 6-phosphate [extracellular space] <=> D-Mannose 6-phosphate [periplasm]

286. Mannose-6-phosphate transport via phosphate antiport, periplasmatic
   D-Mannose 6-phosphate [periplasm] + 2 phosphate [cytosol] => D-Mannose 6-phosphate [cytosol] + 2 phosphate [periplasm]

287. mannotriose (beta-1,4) diffusion extracellular to periplasm
   mannotriose (beta-1,4) [extracellular space] <=> mannotriose (beta-1,4) [periplasm]

288. mannotriose transport via ABC transporter, periplasmatic
   ATP [cytosol] + H2O [cytosol] + mannotriose (beta-1,4) [periplasm] => ADP [cytosol] + H+ [cytosol] + mannotriose (beta-1,4) [cytosol] + phosphate [cytosol]

289. D-Mannose diffusion extracellular to periplasm
   D-Mannose [extracellular space] <=> D-Mannose [periplasm]

290. mannose transport via ABC transporter, periplasmatic
   ATP [cytosol] + H2O [cytosol] + D-Mannose [periplasm] => ADP [cytosol] + H+ [cytosol] + D-Mannose [cytosol] + phosphate [cytosol]

291. D-mannose transport via PEP:Pyr PTS, periplasmatic
   D-Mannose [periplasm] + Phosphoenolpyruvate [cytosol] => D-Mannose 6-phosphate [cytosol] + Pyruvate [cytosol]

292. Melibiose diffusion extracellular to periplasm
   Melibiose [extracellular space] <=> Melibiose [periplasm]

293. melibiose transport via ABC system (import), periplasmatic
   ATP [cytosol] + H2O [cytosol] + Melibiose [periplasm] => ADP [cytosol] + H+ [cytosol] + Melibiose [cytosol] + phosphate [cytosol]

294. Melibiose transport in via symport, reversible, periplasmatic
   H+ [periplasm] + Melibiose [periplasm] <=> H+ [cytosol] + Melibiose [cytosol]

295. methanol diffusion extracellular to periplasm
   methanol [extracellular space] <=> methanol [periplasm]

296. Methanol Diffusion, periplasmatic
   methanol [periplasm] <=> methanol [cytosol]

297. L-methionyl-L-alanine diffusion extracellular to periplasm
   L-methionyl-L-alanine [extracellular space] <=> L-methionyl-L-alanine [periplasm]

298. L-methionyl-L-alanine transport via ABC system, periplasmatic
   ATP [cytosol] + H2O [cytosol] + L-methionyl-L-alanine [periplasm] => ADP [cytosol] + H+ [cytosol] + L-methionyl-L-alanine [cytosol] + phosphate [cytosol]

299. L-methionine-R-sulfoxide diffusion extracellular to periplasm
   L-methionine-R-sulfoxide [extracellular space] <=> L-methionine-R-sulfoxide [periplasm]

300. L-methionine R-oxide transport via ABC system, periplasmatic
   ATP [cytosol] + H2O [cytosol] + L-methionine-R-sulfoxide [periplasm] => ADP [cytosol] + H+ [cytosol] + L-methionine-R-sulfoxide [cytosol] + phosphate [cytosol]

301. L-Methionine Sulfoxide diffusion extracellular to periplasm
   L-Methionine Sulfoxide [extracellular space] <=> L-Methionine Sulfoxide [periplasm]

302. L-methionine S-oxide transport via ABC system, periplasmatic
   ATP [cytosol] + H2O [cytosol] + L-Methionine Sulfoxide [periplasm] => ADP [cytosol] + H+ [cytosol] + L-Methionine Sulfoxide [cytosol] + phosphate [cytosol]

303. D-Methionine diffusion extracellular to periplasm
   D-Methionine [extracellular space] <=> D-Methionine [periplasm]

304. D-methionine transport via ABC system, periplasmatic
   ATP [cytosol] + H2O [cytosol] + D-Methionine [periplasm] => ADP [cytosol] + H+ [cytosol] + D-Methionine [cytosol] + phosphate [cytosol]

305. L-methionine diffusion extracellular to periplasm
   L-methionine [extracellular space] <=> L-methionine [periplasm]

306. L-methionine transport via ABC system, periplasmatic
   ATP [cytosol] + H2O [cytosol] + L-methionine [periplasm] => ADP [cytosol] + H+ [cytosol] + L-methionine [cytosol] + phosphate [cytosol]

307. magnesium diffusion extracellular to periplasm
   magnesium [extracellular space] <=> magnesium [periplasm]

308. magnesium transport via ABC system, periplasmatic
   ATP [cytosol] + H2O [cytosol] + magnesium [periplasm] => ADP [cytosol] + H+ [cytosol] + magnesium [cytosol] + phosphate [cytosol]

309. magnesium transport in/out via permease (no H+), periplasmatic
   magnesium [cytosol] <=> magnesium [periplasm]

310. Menaquinone Secretion/ Uptake (Menaquinone 8), periplasmatic
   Menaquinone 8 [cytosol] <=> Menaquinone 8 [periplasm]

311. Menaquinone 8 diffusion extracellular to periplasm
   Menaquinone 8 [extracellular space] <=> Menaquinone 8 [periplasm]

312. Mn2+ diffusion extracellular to periplasm
   Mn2+ [extracellular space] <=> Mn2+ [periplasm]

313. manganese transport via ABC system, periplasmatic
   ATP [cytosol] + H2O [cytosol] + Mn2+ [periplasm] => ADP [cytosol] + H+ [cytosol] + Mn2+ [cytosol] + phosphate [cytosol]

314. manganese transport in via proton symport, periplasmatic
   H+ [periplasm] + Mn2+ [periplasm] => H+ [cytosol] + Mn2+ [cytosol]

315. D-Mannitol diffusion extracellular to periplasm
   D-Mannitol [extracellular space] <=> D-Mannitol [periplasm]

316. mannitol transport via PEP:Pyr PTS, periplasmatic
   D-Mannitol [periplasm] + Phosphoenolpyruvate [cytosol] => D-Mannitol 1-phosphate [cytosol] + Pyruvate [cytosol]

317. Sodium diffusion extracellular to periplasm
   Sodium [extracellular space] <=> Sodium [periplasm]

318. sodium transport out via proton antiport, periplasmatic
   H+ [periplasm] + Sodium [cytosol] => H+ [cytosol] + Sodium [periplasm]

319. Nitrosochloramphenicol diffusion extracellular to periplasm
   Nitrosochloramphenicol [extracellular space] <=> Nitrosochloramphenicol [periplasm]

320. Transport of Ammonium ion, periplasmatic
   Ammonium [periplasm] <=> Ammonium [cytosol]

321. Ammonium diffusion extracellular to periplasm
   Ammonium [extracellular space] <=> Ammonium [periplasm]

322. nickel diffusion extracellular to periplasm
   nickel [extracellular space] <=> nickel [periplasm]

323. nickel transport via ABC system, periplasmatic
   ATP [cytosol] + H2O [cytosol] + nickel [periplasm] => ADP [cytosol] + H+ [cytosol] + nickel [cytosol] + phosphate [cytosol]

324. NMN diffusion extracellular to periplasm
   NMN [extracellular space] <=> NMN [periplasm]

325. NMN permease, periplasmatic
   NMN [periplasm] => NMN [cytosol]

326. Nitrite diffusion extracellular to periplasm
   Nitrite [extracellular space] <=> Nitrite [periplasm]

327. nitrite transport in via proton symport, irreversible, periplasmatic
   H+ [periplasm] + Nitrite [periplasm] => H+ [cytosol] + Nitrite [cytosol]

328. nitrate transport in via nitrite antiport, periplasmatic
   Nitrite [cytosol] + Nitrate [periplasm] => Nitrite [periplasm] + Nitrate [cytosol]

329. Nitrate diffusion extracellular to periplasm
   Nitrate [extracellular space] <=> Nitrate [periplasm]

330. nitrate transport in via proton symport, periplasmatic
   H+ [periplasm] + Nitrate [periplasm] => H+ [cytosol] + Nitrate [cytosol]

331. Nitrazepam, Benzalin, Neozepam diffusion extracellular to periplasm
   Nitrazepam, Benzalin, Neozepam [extracellular space] <=> Nitrazepam, Benzalin, Neozepam [periplasm]

332. O2 transport in via diffusion, periplasmatic
   O2 [periplasm] => O2 [cytosol]

333. O2 diffusion extracellular to periplasm
   O2 [extracellular space] <=> O2 [periplasm]

334. Oxaloacetate diffusion extracellular to periplasm, EC 5.3.2.2
   Oxaloacetate [extracellular space] <=> Oxaloacetate [periplasm]

335. Oxaloacetate transport in via proton symport reversible, periplasmatic
   H+ [periplasm] + Oxaloacetate [periplasm] <=> H+ [cytosol] + Oxaloacetate [cytosol]

336. octadecanoate (n-C18:0) diffusion extracellular to periplasm
   octadecanoate (n-C18:0) [extracellular space] <=> octadecanoate (n-C18:0) [periplasm]

337. Octadecanoate transport via proton symport, periplasmatic
   H+ [periplasm] + octadecanoate (n-C18:0) [periplasm] => H+ [cytosol] + octadecanoate (n-C18:0) [cytosol]

338. Oxalate secretion by diffusion, periplasmatic
   oxalate(2-) [cytosol] => oxalate(2-) [periplasm]

339. oxalate(2-) diffusion extracellular to periplasm
   oxalate(2-) [extracellular space] <=> oxalate(2-) [periplasm]

340. Lead diffusion extracellular to periplasm
   Lead [extracellular space] <=> Lead [periplasm]

341. Lead (Pb+2) ABC transporter, periplasmatic
   ATP [cytosol] + H2O [cytosol] + Lead [cytosol] => ADP [cytosol] + H+ [cytosol] + Lead [periplasm] + phosphate [cytosol]

342. p-Cresol diffusion extracellular to periplasm
   p-Cresol [extracellular space] <=> p-Cresol [periplasm]

343. p-cresol transport via proton symport, periplasmatic
   H+ [periplasm] + p-Cresol [periplasm] <=> H+ [cytosol] + p-Cresol [cytosol]

344. Protoheme diffusion extracellular to periplasm
   Protoheme [extracellular space] <=> Protoheme [periplasm]

345. Heme transport via ABC system, periplasmatic
   ATP [cytosol] + H2O [cytosol] + Protoheme [periplasm] => ADP [cytosol] + H+ [cytosol] + Protoheme [cytosol] + phosphate [cytosol]

346. L-phenylalanine diffusion extracellular to periplasm
   L-phenylalanine [extracellular space] <=> L-phenylalanine [periplasm]

347. L-phenylalanine transport via proton symport, periplasmatic
   H+ [periplasm] + L-phenylalanine [periplasm] => H+ [cytosol] + L-phenylalanine [cytosol]

348. Transport of L-Phenylalanine  via Diffusion, periplasmatic
   L-phenylalanine [periplasm] <=> L-phenylalanine [cytosol]

349. Pimelate diffusion extracellular to periplasm
   Pimelate [extracellular space] <=> Pimelate [periplasm]

350. pimelate transport via diffusion, reversible, periplasmatic
   Pimelate [periplasm] <=> Pimelate [cytosol]

351. phosphate transport via ABC system, periplasmatic
   ATP [cytosol] + H2O [cytosol] + phosphate [periplasm] => ADP [cytosol] + H+ [cytosol] + 2 phosphate [cytosol]

352. PIt6b irreversible, periplasmatic
   H+ [periplasm] + phosphate [periplasm] => H+ [cytosol] + phosphate [cytosol]

353. PIt7ir, periplasmatic
   3 Sodium [periplasm] + phosphate [periplasm] => 3 Sodium [cytosol] + phosphate [cytosol]

354. hydrogenphosphate diffusion extracellular to periplasm
   phosphate [extracellular space] <=> phosphate [periplasm]

355. (R)-Pantothenate diffusion extracellular to periplasm
   (R)-Pantothenate [extracellular space] <=> (R)-Pantothenate [periplasm]

356. Pantothenate sodium symporter, periplasmatic
   Sodium [periplasm] + (R)-Pantothenate [periplasm] => Sodium [cytosol] + (R)-Pantothenate [cytosol]

357. Propionate transport via proton symport reversible, periplasmatic
   H+ [cytosol] + Propionate [cytosol] <=> H+ [periplasm] + Propionate [periplasm]

358. propionate diffusion extracellular to periplasm
   Propionate [extracellular space] <=> Propionate [periplasm]

359. Diphosphate exporter, periplasmatic
   Diphosphate [cytosol] => Diphosphate [periplasm]

360. Diphosphate diffusion extracellular to periplasm
   Diphosphate [extracellular space] <=> Diphosphate [periplasm]

361. Phenylpropanoate diffusion extracellular to periplasm
   Phenylpropanoate [extracellular space] <=> Phenylpropanoate [periplasm]

362. 3-phenylpropionate transport via proton symport, reversible, periplasmatic
   H+ [periplasm] + Phenylpropanoate [periplasm] <=> H+ [cytosol] + Phenylpropanoate [cytosol]

363. L-proline diffusion extracellular to periplasm
   L-proline [extracellular space] <=> L-proline [periplasm]

364. Transport of Proline via Pat4, periplasmatic
   L-proline [periplasm] <=> L-proline [cytosol]

365. L-proline transport via ABC system, periplasmatic
   ATP [cytosol] + H2O [cytosol] + L-proline [periplasm] => ADP [cytosol] + H+ [cytosol] + phosphate [cytosol] + L-proline [cytosol]

366. L proline transport in via proton symport, periplasmatic
   H+ [periplasm] + L-proline [periplasm] => H+ [cytosol] + L-proline [cytosol]

367. Na+/Proline-L Symporter, periplasmatic
   Sodium [periplasm] + L-proline [periplasm] => Sodium [cytosol] + L-proline [cytosol]

368. Putrescine diffusion extracellular to periplasm
   Putrescine [extracellular space] <=> Putrescine [periplasm]

369. Putrescine-ABC transport, periplasmatic, EC 3.6.3.31
   ATP [cytosol] + H2O [cytosol] + Putrescine [periplasm] => ADP [cytosol] + H+ [cytosol] + phosphate [cytosol] + Putrescine [cytosol]

370. putrescine transport in via proton symport, periplasmatic
   H+ [periplasm] + Putrescine [periplasm] => H+ [cytosol] + Putrescine [cytosol]

371. pyruvate diffusion extracellular to periplasm
   Pyruvate [extracellular space] <=> Pyruvate [periplasm]

372. D-ribose diffusion extracellular to periplasm
   D-ribose [extracellular space] <=> D-ribose [periplasm]

373. D-ribose transport via ABC system, periplasmatic, EC 3.6.3.17
   ATP [cytosol] + H2O [cytosol] + D-ribose [periplasm] => ADP [cytosol] + H+ [cytosol] + phosphate [cytosol] + D-ribose [cytosol]

374. D-ribose transport out via ABC system, periplasmatic
   ATP [cytosol] + H2O [cytosol] + D-ribose [cytosol] => ADP [cytosol] + H+ [cytosol] + phosphate [cytosol] + D-ribose [periplasm]

375. L-Rhamnose diffusion extracellular to periplasm
   L-Rhamnose [extracellular space] <=> L-Rhamnose [periplasm]

376. L-rhamnose transport via proton symport, periplasmatic
   H+ [periplasm] + L-Rhamnose [periplasm] <=> H+ [cytosol] + L-Rhamnose [cytosol]

377. Salicin diffusion extracellular to periplasm
   Salicin [extracellular space] <=> Salicin [periplasm]

378. salicin transport via PEP:Pyr PTS, periplasmatic
   Phosphoenolpyruvate [cytosol] + Salicin [periplasm] => Pyruvate [cytosol] + Salicin 6-phosphate [cytosol]

379. D-glucitol diffusion extracellular to periplasm
   D-glucitol [extracellular space] <=> D-glucitol [periplasm]

380. D sorbitol transport via PEPPyr PTS, periplasmatic
   Phosphoenolpyruvate [cytosol] + D-glucitol [periplasm] => Pyruvate [cytosol] + D-Sorbitol 6-phosphate [cytosol]

381. D sorbitol transport in via proton symport, periplasmatic
   H+ [periplasm] + D-glucitol [periplasm] <=> H+ [cytosol] + D-glucitol [cytosol]

382. selenite diffusion extracellular to periplasm
   selenite [extracellular space] <=> selenite [periplasm]

383. selenate diffusion extracellular to periplasm
   selenate [extracellular space] <=> selenate [periplasm]

384. D-serine diffusion extracellular to periplasm
   D-serine [extracellular space] <=> D-serine [periplasm]

385. d_Serine transport via proton symport, periplasmatic
   H+ [periplasm] + D-serine [periplasm] <=> H+ [cytosol] + D-serine [cytosol]

386. L-serine diffusion extracellular to periplasm
   L-serine [extracellular space] <=> L-serine [periplasm]

387. Major Facilitator (Mfs) Tcdb:2.A.18.8.1, periplasmatic
   H+ [periplasm] + L-serine [periplasm] => H+ [cytosol] + L-serine [cytosol]

388. Major Facilitator (Mfs) Tcdb:2.A.1.44.1, periplasmatic
   L-serine [periplasm] <=> L-serine [cytosol]

389. Siroheme diffusion extracellular to periplasm
   Siroheme [extracellular space] <=> Siroheme [periplasm]

390. Siroheme transport via ABC system, periplasmatic
   ATP [cytosol] + H2O [cytosol] + Siroheme [periplasm] => ADP [cytosol] + H+ [cytosol] + phosphate [cytosol] + Siroheme [cytosol]

391. sulfate diffusion extracellular to periplasm
   sulfate [extracellular space] <=> sulfate [periplasm]

392. sulfate transport via ABC system, periplasmatic, EC 3.6.3.25
   ATP [cytosol] + H2O [cytosol] + sulfate [periplasm] => ADP [cytosol] + H+ [cytosol] + phosphate [cytosol] + sulfate [cytosol]

393. Spermidine diffusion extracellular to periplasm
   Spermidine [extracellular space] <=> Spermidine [periplasm]

394. spermidine transport via ABC system, periplasmatic, EC 3.6.3.31
   ATP [cytosol] + H2O [cytosol] + Spermidine [periplasm] => ADP [cytosol] + H+ [cytosol] + phosphate [cytosol] + Spermidine [cytosol]

395. Sucrose diffusion extracellular to periplasm
   Sucrose [extracellular space] <=> Sucrose [periplasm]

396. sucrose transport via PEP:Pyr PTS, periplasmatic
   Phosphoenolpyruvate [cytosol] + Sucrose [periplasm] => Pyruvate [cytosol] + Sucrose 6-phosphate [cytosol]

397. Taurine diffusion extracellular to periplasm
   Taurine [extracellular space] <=> Taurine [periplasm]

398. Taurocholate diffusion extracellular to periplasm
   taurocholate [extracellular space] <=> taurocholate [periplasm]

399. taurochenodeoxycholate diffusion extracellular to periplasm
   taurochenodeoxycholate [extracellular space] <=> taurochenodeoxycholate [periplasm]

400. Taurodeoxycholic acid diffusion extracellular to periplasm
   Taurodeoxycholic acid [extracellular space] <=> Taurodeoxycholic acid [periplasm]

401. Thiamin diffusion extracellular to periplasm
   Thiamin [extracellular space] <=> Thiamin [periplasm]

402. thiamine transport via ABC system, periplasmatic
   ATP [cytosol] + H2O [cytosol] + Thiamin [periplasm] => ADP [cytosol] + H+ [cytosol] + phosphate [cytosol] + Thiamin [cytosol]

403. L-threonine diffusion extracellular to periplasm
   L-threonine [extracellular space] <=> L-threonine [periplasm]

404. L-threonine reversible transport via proton symport, periplasmatic
   H+ [periplasm] + L-threonine [periplasm] <=> H+ [cytosol] + L-threonine [cytosol]

405. Thymidine diffusion extracellular to periplasm
   Thymidine [extracellular space] <=> Thymidine [periplasm]

406. Thymidine Transport in via Proton Symport Reversible, periplasmatic
   H+ [periplasm] + Thymidine [periplasm] <=> H+ [cytosol] + Thymidine [cytosol]

407. Trimethylamine N-oxide diffusion extracellular to periplasm
   Trimethylamine N-oxide [extracellular space] <=> Trimethylamine N-oxide [periplasm]

408. trimethylamine diffusion extracellular to periplasm
   trimethylamine [extracellular space] <=> trimethylamine [periplasm]

409. Trehalose diffusion extracellular to periplasm
   Trehalose [extracellular space] <=> Trehalose [periplasm]

410. trehalose transport via PEP:Pyr PTS, periplasmatic, EC 2.7.1.69
   Phosphoenolpyruvate [cytosol] + Trehalose [periplasm] => Pyruvate [cytosol] + alpha,alpha-Trehalose 6-phosphate [cytosol]

411. L-tryptophan diffusion extracellular to periplasm
   L-tryptophan [extracellular space] <=> L-tryptophan [periplasm]

412. L-tryptophan reversible transport via proton symport, periplasmatic
   H+ [periplasm] + L-tryptophan [periplasm] <=> H+ [cytosol] + L-tryptophan [cytosol]

413. thiosulfate(2-) diffusion extracellular to periplasm
   thiosulfate(2-) [extracellular space] <=> thiosulfate(2-) [periplasm]

414. thiosulfate transport via ABC system, periplasmatic, EC 3.6.3.25
   ATP [cytosol] + H2O [cytosol] + thiosulfate(2-) [periplasm] => ADP [cytosol] + H+ [cytosol] + phosphate [cytosol] + thiosulfate(2-) [cytosol]

415. tetradecanoate (n-C14:0) diffusion extracellular to periplasm
   tetradecanoate (n-C14:0) [extracellular space] <=> tetradecanoate (n-C14:0) [periplasm]

416. Tetradecanoate transport via proton symport, periplasmatic
   H+ [periplasm] + tetradecanoate (n-C14:0) [periplasm] => H+ [cytosol] + tetradecanoate (n-C14:0) [cytosol]

417. L-tyrosine diffusion extracellular to periplasm
   L-tyrosine [extracellular space] <=> L-tyrosine [periplasm]

418. L-tyrosine reversible transport via proton symport, periplasmatic
   H+ [periplasm] + L-tyrosine [periplasm] <=> H+ [cytosol] + L-tyrosine [cytosol]

419. uracil diffusion extracellular to periplasm
   uracil [extracellular space] <=> uracil [periplasm]

420. uracil transport in via proton symport, periplasmatic
   H+ [periplasm] + uracil [periplasm] => H+ [cytosol] + uracil [cytosol]

421. Uridine diffusion extracellular to periplasm
   Uridine [extracellular space] <=> Uridine [periplasm]

422. Uridine Transport in via Proton Symport Reversible, periplasmatic
   H+ [periplasm] + Uridine [periplasm] <=> H+ [cytosol] + Uridine [cytosol]

423. L-valine diffusion extracellular to periplasm
   L-valine [extracellular space] <=> L-valine [periplasm]

424. L-valine transport via ABC system, periplasmatic
   ATP [cytosol] + H2O [cytosol] + L-valine [periplasm] => ADP [cytosol] + H+ [cytosol] + phosphate [cytosol] + L-valine [cytosol]

425. L-valine reversible transport via proton symport, periplasmatic
   H+ [periplasm] + L-valine [periplasm] <=> H+ [cytosol] + L-valine [cytosol]

426. Xanthine diffusion extracellular to periplasm
   Xanthine [extracellular space] <=> Xanthine [periplasm]

427. xanthine transport in via proton symport, periplasmatic
   H+ [periplasm] + Xanthine [periplasm] => H+ [cytosol] + Xanthine [cytosol]

428. xanthosine diffusion extracellular to periplasm
   xanthosine [extracellular space] <=> xanthosine [periplasm]

429. Xanthosine transport via proton symport (periplasm), periplasmatic
   H+ [periplasm] + xanthosine [periplasm] <=> H+ [cytosol] + xanthosine [cytosol]

430. aldehydo-D-xylose diffusion extracellular to periplasm
   aldehydo-D-xylose [extracellular space] <=> aldehydo-D-xylose [periplasm]

431. D-xylose transport via ABC system, periplasmatic
   ATP [cytosol] + H2O [cytosol] + aldehydo-D-xylose [periplasm] => ADP [cytosol] + H+ [cytosol] + phosphate [cytosol] + aldehydo-D-xylose [cytosol]

432. D-Xylose Reversible Transport, periplasmatic
   aldehydo-D-xylose [periplasm] <=> aldehydo-D-xylose [cytosol]

433. Zinc diffusion extracellular to periplasm
   Zinc [extracellular space] <=> Zinc [periplasm]

434. zinc transport via ABC system, periplasmatic, EC 3.6.3.5
   ATP [cytosol] + H2O [cytosol] + Zinc [periplasm] => ADP [cytosol] + H+ [cytosol] + phosphate [cytosol] + Zinc [cytosol]

Subsystem: Transport, periplasmatic